AGORA2 Streptococcus agalactiae str Gottschalk 2864: Thiamine metabolism
Organism: Streptococcus agalactiae str Gottschalk 2864
10 reactions and 17 genes.

1. tRNA uracil 4-sulfurtransferase (THII)
   Adenylyl-[ThiS protein] + S-sulfanylcysteine-[IscS protein] + NADPH ⇌ AMP + HS-[IscS protein] + NADP+ + Thiocarboxy-[ThiS protein]  (cytosol)
   Genes: 1105239.3.653_21.peg

2. thiazole phosphate synthesis (THZPSN)
   ATP + L-cysteine + 1-deoxy-D-xylulose 5-phosphate + L-tyrosine → 4-Hydroxy-benzyl alcohol + 4-Methyl-5-(2-phosphoethyl)-thiazole + L-alanine + AMP + CO2 + H2O + H+ + Diphosphate  (cytosol)
   Genes: unknown genes and (SAG0212_RS116210 or WP_000173341.1 or WP_000863499.1 or WP_000639602.1) and unknown genes
   MetaNetX MNXR69971

3. thiamine-phosphate diphosphorylase (TMPPP), EC 2.5.1.3
   2-Methyl-4-amino-5-hydroxymethylpyrimidine diphosphate + 4-Methyl-5-(2-phosphoethyl)-thiazole + H+ → Diphosphate + Thiamin monophosphate  (cytosol)
   Genes: SAG0212_RS112865
   MetaNetX MNXR55960

4. thiamine-phosphate kinase (TMPK), EC 2.7.4.16
   ATP + Thiamin monophosphate → ADP + Thiamine diphosphate  (cytosol)
   Genes: SAG0212_RS117520 or WP_000241520.1

5. Thiamine-phosphate diphosphorylase (TMPPP_1)
   2-Methyl-4-amino-5-hydroxymethylpyrimidine diphosphate + 4-Methyl-5-[2-(phosphonooxy)ethyl]-1,3-thiazole-2-carboxylate + 2 H+ ⇌ CO2 + Diphosphate + Thiamin monophosphate  (cytosol)
   Genes: 1105239.3.1637_5.peg

6. Thiamin Pyrophosphokinase (Ec 2.7.6.2) (TMDPK)
   ATP + Thiamin → AMP + H+ + Thiamine diphosphate  (cytosol)
   Genes: SAG0212_RS114435
   KEGG R00619; MetaNetX MNXR104886

7. thiaminase (TMN), EC 3.5.99.2
   H2O + Thiamin → 4-Amino-5-hydroxymethyl-2-methylpyrimidine + 4-Methyl-5-(2-hydroxyethyl)-thiazole + H+  (cytosol)
   Genes: SAG0212_RS0110845 or (WP_001263956.1 or SAG0212_RS113065)
   MetaNetX MNXR5106

8. hydroxymethylpyrimidine kinase (ATP) (HMPK1), EC 2.7.1.49
   4-Amino-5-hydroxymethyl-2-methylpyrimidine + ATP → 4-Amino-2-methyl-5-phosphomethylpyrimidine + ADP + H+  (cytosol)
   Genes: SAG0212_RS112875
   MetaNetX MNXR2985

9. phosphomethylpyrimidine kinase (PMPK), EC 2.7.4.7
   4-Amino-2-methyl-5-phosphomethylpyrimidine + ATP → 2-Methyl-4-amino-5-hydroxymethylpyrimidine diphosphate + ADP  (cytosol)
   Genes: 1105239.3.1635_18.peg
   MetaNetX MNXR69768

10. hydroxyethylthiazole kinase (HETZK), EC 2.7.1.50
   4-Methyl-5-(2-hydroxyethyl)-thiazole + ATP → 4-Methyl-5-(2-phosphoethyl)-thiazole + ADP + H+  (cytosol)
   Genes: SAG0212_RS112870 or WP_000280417.1
   MetaNetX MNXR2946